EMBL GEMs Collinsella intestinalis DSM 13280, a genome-scale metabolic model of Collinsella intestinalis DSM 13280: subsystems with one or two reactions
The model file names no subsystems; reactions are grouped by the subsystem or pathway that their identifiers have in BiGG, VMH, KEGG or MetaCyc, so a group may be only a fragment of its pathway.

Urea cycle and metabolism of amino groups
1. 4-Aminobutyraldehyde:NAD+ oxidoreductase, EC 1.2.1.3
   4-Aminobutanal + H2O + Nicotinamide adenine dinucleotide phosphate → 4-Aminobutanoate + 2 H+ + Nicotinamide adenine dinucleotide phosphate - reduced  (cytosol)

Tyrosine metabolism
1. 5 carboxymethyl 2 hydroxymuconate delta isomerase, EC 5.3.3.10
   5-Carboxymethyl-2-hydroxymuconate → 5-Carboxy-2-oxohept-3-enedioate  (cytosol)

Nucleotides
1. Adenylate kinase (d form)
   DAMP + DATP ⇌ 2 DADP  (cytosol)
   Genes: AOBCEHNH_RS01460 [WP_006723031_1]

IMP Biosynthesis
1. Phosphoribosylaminoimidazole carboxylase, EC 4.1.1.21
   5-amino-1-(5-phospho-D-ribosyl)imidazole + CO2 ⇌ 5-amino-1-(5-phospho-D-ribosyl)imidazole-4-carboxylate + H+  (cytosol)
   Genes: WP_006723545.1

Stickland Reaction
1. D-alanine transaminase, EC 2.6.1.21
   2-Oxoglutarate + D-Alanine ⇌ D-Glutamate + Pyruvate  (cytosol)

Redox Metabolism
1. Aldehyde dehydrogenase  formaldehyde  NAD, EC 1.2.1.46
   Formaldehyde + H2O + Nicotinamide adenine dinucleotide → Formate + 2 H+ + Nicotinamide adenine dinucleotide - reduced  (cytosol)
   Genes: WP_006723196.1

ARG transport
1. Arginine/ornithine antiporter
   Ornithine [cytosol] + L-Arginine [extracellular space] ⇌ L-Arginine [cytosol] + Ornithine [extracellular space]
   Genes: WP_050750558.1

Aromatic Compound degradation
1. Benzoate CoA ligase, EC 6.2.1.25
   ATP + Coenzyme A + 4 H+ + Benzoate → AMP + Diphosphate + Benzoyl-CoA  (cytosol)
2. Benzoylsuccinyl-CoA thiolase
   Coenzyme A + 4 H+ + O-Succinylbenzoyl-CoA ⇌ Succinyl-CoA + Benzoyl-CoA  (cytosol)

Glycine, serine and threonine metabolism
1. Betaine-aldehyde dehydrogenase, EC 1.2.1.8
   Betaine aldehyde + H2O + Nicotinamide adenine dinucleotide → Glycine betaine + 2 H+ + Nicotinamide adenine dinucleotide - reduced  (cytosol)

Cellulose Metabolism
1. Cellobiose phosphorylase, EC 2.4.1.20
   Phosphate + Cellobiose ⇌ D-Glucose 1-phosphate + D-Glucose  (cytosol)

Other Amino Acid Metabolism
1. Choline dehydrogenase, EC 1.1.1.1
   Choline + Nicotinamide adenine dinucleotide → Betaine aldehyde + H+ + Nicotinamide adenine dinucleotide - reduced  (cytosol)
   Genes: WP_006722735.1

Alternate Carbon and Nitrogen source, Amines and Polyamines Metabolism
1. CHOLINE-SULFATASE-RXN, EC 3.1.6.6
   H2O + Choline sulfate → Choline + H+ + Sulfate  (cytosol)
   Genes: WP_006723238.1

Purine metabolism
1. Deoxyadenosine kinase, EC 2.7.1.76
   ATP + Deoxyadenosine → ADP + DAMP + H+  (cytosol)
2. Nucleoside diphosphate kinase  ATPIDP, EC 2.7.4.6
   ATP + IDP → ADP + ITP  (cytosol)
   Genes: ndk [WP_006722274_1]

Pyrimidine metabolism
1. DCMP deaminase, EC 3.5.4.12
   DCMP + H+ + H2O ⇌ DUMP + Ammonium  (cytosol)
   Genes: WP_006722515.1
2. Pyrimidine-nucleoside phosphorylase (cytosine), EC 2.4.2.2
   Cytosine + Alpha-D-Ribose 1-phosphate → Cytidine + Phosphate  (cytosol)
   Genes: WP_084743371.1

Lysine biosynthesis
1. Dihydrodipicolinate reductase (NADH) reversible, EC 1.3.1.26
   2,3-Dihydrodipicolinate + H+ + Nicotinamide adenine dinucleotide - reduced ⇌ Nicotinamide adenine dinucleotide + 2,3,4,5-Tetrahydrodipicolinate  (cytosol)

Folate biosynthesis
1. Dihydroneopterin aldolase
   Dihydroneopterin → Glycolaldehyde + 2 Amino 4 hydroxy 6 hydroxymethyl 7 8 dihydropteridine  (cytosol)
   Genes: WP_006723667.1
2. PABB, EC 2.6.1.85
   Chorismate + Ammonium → 4-amino-4-deoxychorismate + H2O  (cytosol)

Polyprenyl Metabolism
1. Decaprenyl synthase, EC 2.5.1.91
   Farnesyl diphosphate + 7 Isopentenyl diphosphate → 7 Diphosphate + All trans Decaprenyl diphosphate  (cytosol)
   Genes: WP_006722699.1
2. Undecaprenyl-diphosphate synthase
   Isopentenyl diphosphate + All trans Decaprenyl diphosphate → Diphosphate + Undecaprenyl diphosphate  (cytosol)
   Genes: WP_006722699.1

Fatty Acid Metabolism
1. FAO10
   ATP + 9 Coenzyme A + 7 Flavin adenine dinucleotide oxidized + 8 H2O + 8 Nicotinamide adenine dinucleotide + Octadecenoate (n-C18:1) → 9 Acetyl-CoA + AMP + 7 Flavin adenine dinucleotide reduced + 8 H+ + 8 Nicotinamide adenine dinucleotide - reduced + Diphosphate  (cytosol)
2. Fatty acid oxidation (octadecanoate)
   ATP + 9 Coenzyme A + 8 Flavin adenine dinucleotide oxidized + 8 H2O + 8 Nicotinamide adenine dinucleotide + Octadecanoate (n-C18:0) → 9 Acetyl-CoA + AMP + 8 Flavin adenine dinucleotide reduced + 8 H+ + 8 Nicotinamide adenine dinucleotide - reduced + Diphosphate  (cytosol)

Fructose and mannose metabolism
1. D Fructose 1 phosphate D glyceraldehyde 3 phosphate lyase, EC 4.1.2.13
   D-Fructose 1-phosphate ⇌ Dihydroxyacetone phosphate + D-Glyceraldehyde  (cytosol)
   Genes: fba [WP_039910719_1]

Phosphate and sulfur
1. FmnRD dependent monooxygenase  methanesulfonate
   Methanesulfonate + O2 + Flavin mononucleotide reduced → Formaldehyde + FMN + H+ + H2O + Sulfite  (cytosol)

Membrane bioenergetics
1. FMN reductase  NADPH dependent
   FMN + H+ + Nicotinamide adenine dinucleotide phosphate - reduced → Nicotinamide adenine dinucleotide phosphate + Flavin mononucleotide reduced  (cytosol)
   Genes: WP_006723423.1

Glucan Metabolism
1. Glucan hydrolysis by beta-1,4- and beta-1,3 glucosidase
   3 H2O + Beta-1,3/1,4-glucan (Barley, n=4, Glc beta1->3,4 Glc) → 4 D-Glucose  (cytosol)
   Genes: WP_006723498.1
2. Glucan hydrolysis by beta-1,4- and beta-1,3 glucosidase
   5 H2O + Beta-1,3/1,4-glucan (Barley, n=6, Glc beta1->3,4 Glc) → 6 D-Glucose  (cytosol)
   Genes: WP_006723498.1

Glycerolipid metabolism
1. D-Glyceraldehyde dehydrogenase, EC 1.2.1.3
   D-Glyceraldehyde + H2O + Nicotinamide adenine dinucleotide → (R)-Glycerate + 2 H+ + Nicotinamide adenine dinucleotide - reduced  (cytosol)

Glyoxylate Metabolism
1. Glycerate kinase, EC 2.7.1.31
   ATP + (R)-Glycerate → 3-Phospho-D-glycerate + ADP + H+  (cytosol)
   Genes: WP_006723808.1

Methylglyoxal Metabolism
1. Hydroxyacylglutathione hydrolase, EC 3.1.2.6
   H2O + (R)-S-Lactoylglutathione → Reduced glutathione + H+ + D-Lactate  (cytosol)
   Genes: WP_006723878.1
2. Methylglyoxal synthase, EC 4.2.3.3
   Dihydroxyacetone phosphate → Methylglyoxal + Phosphate  (cytosol)
   Genes: WP_006722424.1 (can also be spontaneous)

Calvin cycle/Pentose phosphate pathway
1. Glyoxalase I; Ni-dependent, EC 4.4.1.5
   (R)-S-Lactoylglutathione ⇌ Reduced glutathione + Methylglyoxal  (cytosol)

Glutathione metabolism
1. Glutathione hydralase (periplasmic), EC 3.4.19, 3.4.19.13
   Reduced glutathione + H2O → Cys-Gly + L-Glutamate  (cytosol)

Citrate cycle (TCA cycle)
1. Isocitrate dehydrogenase (NAD), EC 1.1.1.41
   Isocitrate + Nicotinamide adenine dinucleotide ⇌ 2-Oxoglutarate + CO2 + Nicotinamide adenine dinucleotide - reduced  (cytosol)
   Genes: WP_006723976.1

Central Metabolism
1. Inositol 2-dehydrogenase, EC 1.1.1.18
   Myo-Inositol + Nicotinamide adenine dinucleotide → H+ + Nicotinamide adenine dinucleotide - reduced + 2-Inosose  (cytosol)
   Genes: WP_006722883.1 or WP_006723041.1
2. Pyruvate,phosphate dikinase., EC 2.7.9.1
   ATP + Phosphate + Pyruvate → AMP + H+ + Phosphoenolpyruvate + Diphosphate  (cytosol)
   Genes: WP_039910255.1

Laminarine Metabolism
1. Laminaribiase
   H2O + Laminaribiose → 2 D-Glucose  (cytosol)
   Genes: WP_006723498.1

Mannitol Metabolism
1. Mannitol dehydrogenase (fructose), EC 1.1.1.67
   Nicotinamide adenine dinucleotide + D-Mannitol → D-Fructose + H+ + Nicotinamide adenine dinucleotide - reduced  (cytosol)
2. Mannitol dehydrogenase, EC 1.1.1.255
   Nicotinamide adenine dinucleotide + D-Mannitol ⇌ H+ + D-Mannose + Nicotinamide adenine dinucleotide - reduced  (cytosol)

Sugar Metabolism
1. MOTS
   Maltoheptaose → Maltooligosyltrehalose  (cytosol)
2. MOTH
   H2O + Maltooligosyltrehalose → Maltopentaose + Trehalose  (cytosol)

Biomass and maintenance functions
1. Nucleoside-triphosphatase (ATP), EC 3.6.4.9
   ATP + H2O → ADP + H+ + Phosphate  (cytosol)
   Genes: WP_006723720.1 or WP_006723785.1 or WP_039910267.1
2. ATP maintenance requirement, EC 3.6.1.15, 3.6.1.3, 3.6.1.5
   ATP + H2O → ADP + H+ + Phosphate  (cytosol)
   Genes: none (spontaneous)

Arabinogalactan biosynthesis
1. Rhamnosyltransferase (LPS O16 antigen biosynthesis)
   DTDP-L-rhamnose + Undecaprenyl diphospho N-acetyl-glucosamine → DTDP + H+ + Rhamanosyl-N-acetylglucosamyl-undecaprenyl diphosphate  (cytosol)
   Genes: WP_006722795.1

Amino Acid Metabolism
1. Ornithine transacetylase, EC 2.3.1.35
   N2-Acetyl-L-ornithine + L-Glutamate ⇌ N-Acetyl-L-glutamate + Ornithine  (cytosol)
   Genes: WP_006723258.1

TCA cycle
1. Pyruvate carboxylase, EC 6.4.1.1
   ATP + Bicarbonate + Pyruvate → ADP + H+ + Oxaloacetate + Phosphate  (cytosol)
   Genes: WP_006722660.1

Respiration
1. Polyphosphate kinase
   ATP + Diphosphate → ADP + Inorganic triphosphate  (cytosol)
   Genes: WP_006722301.1
2. Polyphosphate kinase
   ATP + Phosphate → ADP + Diphosphate  (cytosol)
   Genes: WP_006722301.1

Histidine metabolism
1. Phosphoribosylpyrophosphate synthetase, EC 2.7.6.1
   ATP + Alpha-D-Ribose 5-phosphate ⇌ AMP + H+ + 5-Phospho-alpha-D-ribose 1-diphosphate  (cytosol)
   Genes: AOBCEHNH_RS00515 [WP_006723561_1]

Oxidoreduction of electron transfer metabolites
1. Succinyl-coA reductase (NADPH), EC 1.2.1.76
   H+ + Nicotinamide adenine dinucleotide phosphate - reduced + Succinyl-CoA ⇌ Coenzyme A + Nicotinamide adenine dinucleotide phosphate + Succinic semialdehyde  (cytosol)

Nucleotide interconversion
1. TMDSf, EC 2.1.1.45
   DUMP + Reduced FMN + 5,10-Methylenetetrahydrofolate → DTMP + FMN + 5,6,7,8-Tetrahydrofolate  (cytosol)

Tryptophan metabolism
1. Tryptophan transaminase, EC 2.6.1.27
   2-Oxoglutarate + L-Tryptophan ⇌ L-Glutamate + Indolepyruvate  (cytosol)
   Genes: AOBCEHNH_RS00885 [WP_039910423_1]

UREA CYCLE
1. Urease, EC 3.5.1.5
   2 H+ + H2O + Urea → CO2 + 2 Ammonium  (cytosol)